One subsystem of filtered-Reactions.tbl (DriesClose/Validation-PaRMMoSaHN), a genome-scale metabolic model of an organism or community that the file does not name: 15 reactions and 2 genes.

1. ATP:2'-deoxy-5-hydroxymethylcytidine-5'-diphosphate phosphotransferase, EC 2.7.4.6
   ATP + 2'-Deoxy-5-hydroxymethylcytidine-5'-diphosphate <=> ADP + 2'-Deoxy-5-hydroxymethylcytidine-5'-triphosphate  (cytosol)
   Genes: EGBHEG_24165

2. ATP:UDP phosphotransferase, EC 2.7.4.6
   ATP + UDP <=> ADP + UTP  (cytosol)
   Genes: EGBHEG_24165

3. ATP:GDP phosphotransferase, EC 2.7.4.6
   ATP + GDP <=> ADP + GTP  (cytosol)
   Genes: EGBHEG_24165

4. ATP:nucleoside-diphosphate phosphotransferase, EC 2.7.4.6
   ATP + NDP <=> ADP + NTP  (cytosol)
   Genes: EGBHEG_24165

5. ATP:CDP phosphotransferase, EC 2.7.4.6
   ATP + CDP <=> ADP + CTP  (cytosol)
   Genes: EGBHEG_24165

6. ATP:IDP phosphotransferase, EC 2.7.4.6
   ATP + IDP <=> ADP + ITP  (cytosol)
   Genes: EGBHEG_24165

7. ATP:dADP phosphotransferase, EC 2.7.4.6
   ATP + dADP <=> ADP + dATP  (cytosol)
   Genes: EGBHEG_24165

8. Xanthosine-5'-phosphate:ammonia ligase (AMP-forming), EC 6.3.5.2, 6.3.4.1
   NH3 + ATP + XMP => PPi + 3 H+ + AMP + GMP  (cytosol)
   Genes: EGBHEG_23415

9. Xanthosine-5'-phosphate:L-glutamine amido-ligase (AMP-forming), EC 6.3.5.2, 6.3.4.1
   H2O + ATP + L-Glutamine + XMP => PPi + 3 H+ + L-Glutamate + AMP + GMP  (cytosol)
   Genes: EGBHEG_23415

10. ATP:dGDP phosphotransferase, EC 2.7.4.6
   ATP + dGDP <=> ADP + dGTP  (cytosol)
   Genes: EGBHEG_24165

11. ATP:dTDP phosphotransferase, EC 2.7.4.6
   ATP + dTDP <=> ADP + TTP  (cytosol)
   Genes: EGBHEG_24165

12. ATP:dCDP phosphotransferase, EC 2.7.4.6
   ATP + dCDP <=> ADP + dCTP  (cytosol)
   Genes: EGBHEG_24165

13. ATP:dUDP phosphotransferase, EC 2.7.4.6
   ATP + dUDP <=> ADP + dUTP  (cytosol)
   Genes: EGBHEG_24165

14. ATP:dIDP phosphotransferase, EC 2.7.4.6
   ATP + dIDP <=> ADP + dITP  (cytosol)
   Genes: EGBHEG_24165

15. 6-thioxanthine 5'-monophosphate:L-glutamine amido-ligase (AMP-forming), EC 6.3.5.2, 6.3.4.1
   H2O + ATP + L-Glutamine + 6-Thioxanthine 5'-monophosphate => PPi + 3 H+ + L-Glutamate + AMP + 6-Thioguanosine monophosphate  (cytosol)
   Genes: EGBHEG_23415

Subsystem: guanosine ribonucleotides de novo biosynthesis